AGORA2 Streptococcus pneumoniae GA19101: Phenylalanine metabolism
Organism: Streptococcus pneumoniae GA19101
11 reactions and 12 genes.

1. 3-deoxy-D-arabino-heptulosonate 7-phosphate synthetase (DDPA), EC 4.1.2.15
   D-Erythrose 4-phosphate + H2O + Phosphoenolpyruvate → 2-Dehydro-3-deoxy-D-arabino-heptonate 7-phosphate + phosphate  (cytosol)
   Genes: unknown genes and (CN56_RS11025 or CN56_RS11030)

2. 3-dehydroquinate synthase (DHQS), EC 4.2.3.4
   2-Dehydro-3-deoxy-D-arabino-heptonate 7-phosphate → 3-Dehydroquinate + phosphate  (cytosol)
   Genes: CN56_RS09545

3. 3-dehydroquinate dehydratase, irreversible (DHQTi), EC 4.2.1.10
   3-Dehydroquinate → 3-Dehydroshikimate + H2O  (cytosol)
   Genes: CN56_RS09555

4. shikimate dehydrogenase (SHK3Dr), EC 1.1.1.25
   3-Dehydroshikimate + H+ + NADPH ⇌ NADP+ + Shikimate  (cytosol)
   Genes: CN56_RS09550

5. shikimate kinase (SHKK), EC 2.7.1.71
   ATP + Shikimate → ADP + H+ + Shikimate 5-phosphate  (cytosol)
   Genes: 760798.3.1300_1.peg

6. 3-phosphoshikimate 1-carboxyvinyltransferase (PSCVT), EC 2.5.1.19
   Phosphoenolpyruvate + Shikimate 5-phosphate ⇌ 5-O-(1-Carboxyvinyl)-3-phosphoshikimate + phosphate  (cytosol)
   Genes: 760798.3.1301_6.peg

7. chorismate synthase (CHORS), EC 4.2.3.5
   5-O-(1-Carboxyvinyl)-3-phosphoshikimate → chorismate + phosphate  (cytosol)
   Genes: 760798.3.1304_9.peg

8. chorismate mutase (CHORM), EC 5.4.99.5
   chorismate → Prephenate  (cytosol)
   Genes: 760798.3.1255_10.peg

9. L-arogenate:2-oxoglutarate aminotransferase (LARGNAT), EC 2.6.1.57
   L-Arogenate + Oxaloacetate ⇌ L-aspartate + Prephenate  (cytosol)
   Genes: 760798.3.1475_21.peg or 760798.3.35_18.peg

10. prephenate dehydratase (PPNDH), EC 4.2.1.51
   H+ + Prephenate → CO2 + H2O + keto-phenylpyruvate  (cytosol)
   Genes: 760798.3.1299_13.peg

11. Phenylalanine Transaminase (PHETA1), EC 2.6.1.1, 2.6.1.42, 2.6.1.5, 2.6.1.57, 2.6.1.58, 2.6.1.9
   2-Oxoglutarate + L-phenylalanine ⇌ L-glutamate + keto-phenylpyruvate  (cytosol)
   Genes: 760798.3.1475_21.peg or 760798.3.35_18.peg

Genes: 760798.3.1255_10.peg, 760798.3.1304_9.peg, CN56_RS11025, CN56_RS11030, CN56_RS09545, CN56_RS09555, 760798.3.1475_21.peg, 760798.3.35_18.peg, 760798.3.1299_13.peg, 760798.3.1301_6.peg, CN56_RS09550, 760798.3.1300_1.peg